Pentose and glucuronate interconversions in Lactobacillus acidophilus
Subsystem of Lactobacillus acidophilus CIRM-BIA 442 (Tjmoutinho/Lactobacillus), a genome-scale metabolic model of Lactobacillus acidophilus. It holds 7 reactions and 8 genes.
The model file names no subsystems; reactions are grouped by the subsystem or pathway that their identifiers have in BiGG, VMH, KEGG or MetaCyc, so a group may be only a fragment of its pathway.

1. D-xylose aldose-ketose-isomerase, EC 5.3.1.5
   Xylose <-> D-Lyxulose  (cytosol)
   Genes: 1226677_._3_._peg_._736

2. UTP:alpha-D-glucose-1-phosphate uridylyltransferase, EC 2.7.7.9
   UTP + Glucose-1-phosphate <-> PPi + UDP-glucose  (cytosol)
   Genes: 1226677_._3_._peg_._1663 or 1226677_._3_._peg_._616

3. rxn05122, EC 3.2.1.67
   H2O + Digalacturonate <-> 2 D-Galacturonate  (cytosol)
   Genes: 1226677_._3_._peg_._275

4. L-ribulose-5-phosphate 3-epimerase, EC 5.-.-.-, 5.1.3.1, 5.1.3.22
   L-ribulose-5-phosphate <-> L-Xylulose 5-phosphate  (cytosol)
   Genes: 1226677_._3_._peg_._1404

5. L-Arabitol:NADP+ 1-oxidoreductase, EC 1.1.1.21
   NADP + L-Lyxitol <-> NADPH + H+ + L-Arabinose  (cytosol)
   Genes: 1226677_._3_._peg_._1001

6. L-Arabinose aldose-ketose-isomerase, EC 5.3.1.4
   L-Arabinose <-> L-Ribulose  (cytosol)
   Genes: 1226677_._3_._peg_._728

7. L-xylulose 1-phosphate glycolaldehyde-lyase (glycerone-phosphate-forming), EC 4.1.2.19
   L-Xylulose 1-phosphate <-> Glycerone-phosphate + Glycolaldehyde  (cytosol)
   Genes: 1226677_._3_._peg_._591

Genes: 1226677_._3_._peg_._728, 1226677_._3_._peg_._736, 1226677_._3_._peg_._1663, 1226677_._3_._peg_._616, 1226677_._3_._peg_._275, 1226677_._3_._peg_._1404, 1226677_._3_._peg_._1001, 1226677_._3_._peg_._591